Organism: Homo sapiens
Category: Metabolite Pathway / Metabolic

## Summary
A triglyceride (TG, triacylglycerol, TAG, or triacylglyceride) is an ester derived from glycerol and three fatty acids. Triglycerides are the main constituents of body fat in humans and other animals, as well as vegetable fat. They are also present in the blood to enable the bidirectional transference of adipose fat and blood glucose from the liver, and are a major component of human skin oils. (Wikipedia) De novo biosynthesis of triglycerides is also known as the phosphatidic acid pathway, and it is mainly associated with the liver and adipose tissue. All membrane-localized enzymes are coloured dark green in the image. First, dihydroxyacetone phosphate (or glycerone phosphate) from glycolysis is used by the cytosolic enzyme glycerol-3-phosphate dehydrogenase [NAD(+)] to synthesize sn-glycerol 3-phosphate. Second, the mitochondrial outer membrane enzyme glycerol-3-phosphate acyltransferase esterifies an acyl-group to the sn-1 position of sn-glycerol 3-phosphate to form 1-acyl-sn-glycerol 3-phosphate (lysophosphatidic acid or LPA). The next three steps are localized to the endoplasmic reticulum membrane. The enzyme 1-acyl-sn-glycerol-3-phosphate acyltransferase converts LPA into phosphatidic acid (1,2-diacyl-sn-glycerol 3-phosphate) by esterifying an acyl-group to the sn-2 position of the glycerol backbone. Next, magnesium-dependent phosphatidate phosphatase catalyzes the conversion of phosphatidic acid into diacylglycerol. Last, the enzyme diacylglycerol O-acyltransferase synthesizes triacylglycerol from diacylglycerol and a fatty acyl-CoA.

## Reactions
1. NADH + Dihydroxyacetone phosphate + Hydrogen Ion => NAD + Glycerol 3-phosphate; enzyme: Glycerol-3-phosphate dehydrogenase [NAD(+)], cytoplasmic (GPD1)
2. Heneicosanoyl-CoA + Glycerol 3-phosphate => Coenzyme A + LPA(21:0/0:0); enzyme: Glycerol-3-phosphate acyltransferase 1, mitochondrial (GPAM)
3. Anteisoheneicosanoyl-CoA + LPA(21:0/0:0) => Coenzyme A + PA(21:0/a-21:0); enzyme: 1-acyl-sn-glycerol-3-phosphate acyltransferase alpha (AGPAT1)
4. PA(21:0/a-21:0) + Water => DG(21:0/a-21:0/0:0) + Phosphate; enzyme: Phosphatidate phosphatase LPIN1 (LPIN1)
5. DG(21:0/a-21:0/0:0) + Isotridecanoyl-CoA => Coenzyme A + TG(21:0/a-21:0/i-13:0); enzyme: Diacylglycerol O-acyltransferase 1 (DGAT1)

## Linked pathways
Glycolysis via Dihydroxyacetone phosphate

## Proteins
Glycerol-3-phosphate acyltransferase 1, mitochondrial (GPAM, Q9HCL2); Glycerol-3-phosphate dehydrogenase [NAD(+)], cytoplasmic (GPD1, P21695); 1-acyl-sn-glycerol-3-phosphate acyltransferase alpha (AGPAT1, Q99943); Diacylglycerol O-acyltransferase 1 (DGAT1, O75907); Phosphatidate phosphatase LPIN1 (LPIN1, Q14693)

## Metabolites
Anteisoheneicosanoyl-CoA; Coenzyme A; DG(21:0/a-21:0/0:0); Dihydroxyacetone phosphate; Glycerol 3-phosphate; Heneicosanoyl-CoA; Hydrogen Ion; Isotridecanoyl-CoA; LPA(21:0/0:0); NAD; NADH; PA(21:0/a-21:0); Phosphate; TG(21:0/a-21:0/i-13:0); Water

## References
PMID 18238778, PMID 21873652, PMID 16214399, PMID 8944226, PMID 24549054, PMID 7772607, PMID 14702039, PMID 17974005

Pathway: De Novo Triacylglycerol Biosynthesis TG(21:0/a-21:0/i-13:0) (SMP0035623, PW036525)